Path2Models BMID000000140555: Lysine degradation
Organism: Brucella melitensis (strain M5-90)
8 reactions and 14 genes.
The model assigns no subsystems; reactions are grouped by the KEGG pathway of their KEGG reaction, so a group may be only a fragment of its pathway. Arrows are two-way because the pipeline did not curate directions.

- H2O + crotonoyl-CoA(4-) ⇌ (S)-3-hydroxybutanoyl-CoA(4-) in the intracellular. (S)-3-Hydroxybutanoyl-CoA hydro-lyase (EC 4.2.1.-, 4.2.1.116, 4.2.1.17, 4.2.1.55), encoded by BM590_A2172 or BM590_B0759.
- H(+) + NADH(2-) + acetoacetyl-CoA(4-) ⇌ (S)-3-hydroxybutanoyl-CoA(4-) + NAD(+) in the intracellular. (S)-3-Hydroxybutanoyl-CoA:NAD+ oxidoreductase (EC 1.1.1.157, 1.1.1.211, 1.1.1.35), encoded by BM590_B0759 or BM590_A1955 or BM590_B0217 or BM590_B1078.
- H2O + NAD(+) + 4-trimethylammoniobutanal ⇌ 2 H(+) + NADH(2-) + 4-(trimethylammonio)butanoate in the intracellular. 4-Trimethylammoniobutanal:NAD+ 1-oxidoreductase (EC 1.2.1.3, 1.2.1.47), encoded by BM590_A0217 or BM590_B0872.
- CoA + acetoacetyl-CoA(4-) ⇌ 2 acetyl-CoA(4-) in the intracellular. Acetyl-CoA:acetyl-CoA C-acetyltransferase (EC 2.3.1.16, 2.3.1.9), encoded by BM590_A1765 or BM590_B0424 or BM590_B0760.
- a 2-oxocarboxylate + D-lysinium(1+) ⇌ a D-amino acid + 6-amino-2-oxohexanoic acid zwitterion in the intracellular. D-Lysine:2-oxocarboxylate aminotransferase (EC 2.6.1.21), encoded by BM590_B0901.
- 2 H(+) + 2-oxoadipate(2-) + Enzyme N6-(lipoyl)lysine ⇌ CO(2) + [Dihydrolipoyllysine-residue succinyltransferase] S-glutaryldihydrolipoyllysine in the intracellular. 2-Oxoadipate:lipoamde 2-oxidoreductase(decarboxylating and acceptor-succinylating) (EC 1.2.4.2), encoded by BM590_A1910.
- dihydrolipoylprotein + glutaryl-CoA(5-) ⇌ CoA + [Dihydrolipoyllysine-residue succinyltransferase] S-glutaryldihydrolipoyllysine in the intracellular. Glutaryl-CoA:dihydrolipoamide S-succinyltransferase (EC 2.3.1.61), encoded by BM590_A1909.
- CO(2) + crotonoyl-CoA(4-) + a reduced electron-transfer flavoprotein ⇌ Electron-transferring flavoprotein + glutaryl-CoA(5-) in the intracellular. Glutaryl-CoA:(acceptor) 2,3-oxidoreductase (decarboxylating) (EC 1.3.8.6, 1.3.99.7), encoded by BM590_A1084.

Genes: BM590_B0759, BM590_A1955, BM590_B0217, BM590_B1078, BM590_A2172, BM590_A1765, BM590_B0424, BM590_B0760, BM590_B0901, BM590_A1910, BM590_A1084, BM590_A0217, BM590_B0872, BM590_A1909